Pyruvate metabolism in Clostridium senegalense JC122 type strain JC122
Subsystem of EMBL GEMs Clostridium senegalense JC122 type strain JC122, a genome-scale metabolic model of Clostridium senegalense JC122 type strain JC122. It holds 9 reactions and 14 genes.
The model file names no subsystems; reactions are grouped by the subsystem or pathway that their identifiers have in BiGG, VMH, KEGG or MetaCyc, so a group may be only a fragment of its pathway.

- Acetate + ATP ⇌ Acetyl phosphate + ADP in the cytosol. Acetate kinase (EC 2.7.2.15), encoded by WP_010292797.1.
- Acetyl-CoA + Phosphate ⇌ Acetyl phosphate + Coenzyme A in the cytosol. Phosphotransacetylase (EC 2.3.1.8), encoded by WP_010292799.1 or WP_010295062.1.
- L-Lactate ⇌ D-Lactate in the cytosol. Lactate racemase (EC 5.1.2.1), no gene assigned.
- ATP [cytosol] + H2O [cytosol] + Sodium [cytosol] → ADP [cytosol] + H+ [cytosol] + Phosphate [cytosol] + Sodium [extracellular space]. Sodium transport out via ABC system (EC 3.6.3.15, 3.6.3.7), encoded by WP_010292113.1 and WP_010292114.1.
- Coenzyme A + Pyruvate → Acetyl-CoA + Formate in the cytosol. Pyruvate formate lyase (EC 2.3.1.54), encoded by WP_010299222.1 or (WP_010293437.1 and WP_010293439.1) or (WP_010294165.1 and WP_010299222.1).
- Acetaldehyde + Coenzyme A + Nicotinamide adenine dinucleotide ⇌ Acetyl-CoA + H+ + Nicotinamide adenine dinucleotide - reduced in the cytosol. Acetaldehyde dehydrogenase (acetylating) (EC 1.2.1.10), encoded by WP_010293426.1 or WP_010294064.1 or (WP_010292541.1 and WP_081496208.1).
- Acetyl-CoA + 2 H+ + 2 Nicotinamide adenine dinucleotide - reduced → Coenzyme A + Ethanol + 2 Nicotinamide adenine dinucleotide in the cytosol. Acetaldehyde dehydrogenase, encoded by WP_010294064.1.
- Ethanol + Nicotinamide adenine dinucleotide ⇌ Acetaldehyde + H+ + Nicotinamide adenine dinucleotide - reduced in the cytosol. Alcohol dehydrogenase (ethanol) (EC 1.1.1.71), encoded by WP_010294064.1 or WP_010294092.1.
- Acetaldehyde + H+ + Nicotinamide adenine dinucleotide - reduced → Ethanol + Nicotinamide adenine dinucleotide in the cytosol. Alcohol dehydrogenase  reverse rxn  acetaldehyde   ethanol (EC 1.1.1.71), encoded by WP_010294064.1.

Genes: WP_010293426.1, WP_010294064.1, WP_010292541.1, WP_081496208.1, WP_010292797.1, WP_010294092.1, WP_010292113.1, WP_010292114.1, WP_010299222.1, WP_010293437.1, WP_010293439.1, WP_010294165.1, WP_010292799.1, WP_010295062.1